TCA Cycle in an organism or community that the file does not name
Subsystem of 2015_09_22 (marichards/methanococcus), a genome-scale metabolic model of an organism or community that the file does not name. It holds 4 reactions and 9 genes.

1. Dihydrolipoamide:NAD+ oxidoreductase (rxn01241[c0]), EC 1.8.1.4
   NAD + Dihydrolipoamide ⇌ H+ + NADH + Lipoamide  (cytosol)
   Genes: mmp1332

2. (S)-Malate hydro-lyase (rxn00799[c0]), EC 4.2.1.2
   L-Malate ⇌ Fumarate + H2O  (cytosol)
   Genes: mmp0130 or mmp1548

3. Succinate:CoA ligase (ADP-forming) (rxn00285[c0]), EC 6.2.1.4, 6.2.1.5
   CoA + Succinate + ATP ⇌ Phosphate + ADP + Succinyl-CoA  (cytosol)
   Genes: mmp1105 and mmp0955

4. 2-oxoglutarate synthase (rev) (rxn05939[c0]), EC 1.2.7.3
   H+ + CO2 + Reducedferredoxin + Succinyl-CoA ⇌ CoA + 2-Oxoglutarate + Oxidizedferredoxin  (cytosol)
   Genes: mmp1687 and mmp1316 and mmp0003 and mmp1315

Genes: mmp1332, mmp0130, mmp1548, mmp1105, mmp0955, mmp1687, mmp1316, mmp0003, mmp1315